D-Glutamine and D-glutamate metabolism in Shewanella violacea DSS12
Subsystem of KBase model GCF_000091325.1, a genome-scale metabolic model of Shewanella violacea DSS12. It holds 3 reactions and 3 genes.
The model file names no subsystems; reactions are grouped by the subsystem or pathway that their identifiers have in BiGG, VMH, KEGG or MetaCyc, so a group may be only a fragment of its pathway.

reaction | equation | compartment | EC | gene rule | PMID
UDP-N-acetylmuramate:L-alanine ligase (ADP-forming) | ATP + L-Alanine + UDP-MurNAc → ADP + Phosphate + H+ + UDP-N-acetylmuramoyl-L-alanine | cytosol | 6.3.2.8 | SVI_RS19055 | -
UDP-N-acetylmuramoyl-L-alanine:D-glutamate ligase(ADP-forming) | ATP + D-Glutamate + UDP-N-acetylmuramoyl-L-alanine → ADP + Phosphate + H+ + UDP-N-acetylmuramoyl-L-alanyl-D-glutamate | cytosol | 6.3.2.9 | SVI_RS19070 | -
glutamate racemase | L-Glutamate ⇌ D-Glutamate | cytosol | 5.1.1.3 | SVI_RS19825 | -